SRR9275342.asm1 (Gibbons-Lab/2021_microbiome_course_data): Membrane Lipid Metabolism
Organism: an organism or community that the file does not name
8 reactions and 3 genes.
The model file names no subsystems; reactions are grouped by the subsystem or pathway that their identifiers have in BiGG, VMH, KEGG or MetaCyc, so a group may be only a fragment of its pathway.

1. Acetyl-CoA C-acyltransferase (hexanoyl-CoA) (r) (ACACT3r), EC 2.3.1.9
   Acetyl-CoA + Hexanoyl-CoA (n-C6:0CoA) <=> 3-Oxooctanoyl-CoA + CoA  (cytosol)

2. Acetyl-CoA carboxylase (ACCOAC), EC 6.4.1.2
   Acetyl-CoA + ATP + Bicarbonate => ADP + H+ + Malonyl CoA + Phosphate  (cytosol)
   Genes: k141_30_258 or k141_30_259 or (k141_30_258 and k141_30_259)

3. Malonyl-CoA-ACP transacylase (MCOATA), EC 2.3.1.-, 2.3.1.0, 2.3.1.39, 2.3.1.85, 2.3.1.86
   Acyl carrier protein + Malonyl CoA <=> CoA + Malonyl-[acyl-carrier protein]  (cytosol)
   Genes: k141_30_260

4. Acyl-CoA dehydrogenase (decanoyl-CoA) (ACOAD4f), EC 1.3.99.3
   Decanoyl-CoA (n-C10:0CoA) + FAD <=> Trans-Dec-2-enoyl-CoA + FADH2  (cytosol)

5. Acyl-CoA dehydrogenase (tetradecanoyl-CoA) (ACOAD6f), EC 1.3.3.6, 1.3.8.7, 1.3.8.8, 1.3.8.9, 1.3.99.-, 1.3.99.3
   FAD + Tetradecanoyl-CoA (n-C14:0CoA) <=> FADH2 + Trans-Tetradec-2-enoyl-CoA  (cytosol)

6. 3-cis-2-trans-enoyl-CoA isomerase (CTECOAI6), EC 5.3.3.8
   Tetradecenoyl-CoA (n-C14:1CoA) <=> Trans-Tetradec-2-enoyl-CoA  (cytosol)

7. Acyl-CoA dehydrogenase (hexadecanoyl-CoA) (ACOAD7f), EC 1.3.3.6, 1.3.8.7, 1.3.8.8, 1.3.8.9, 1.3.99.-, 1.3.99.3
   FAD + Palmitoyl-CoA (n-C16:0CoA) <=> FADH2 + Trans-Hexadec-2-enoyl-CoA  (cytosol)

8. 3-cis-2-trans-enoyl-CoA isomerase (CTECOAI7), EC 5.3.3.8
   Hexadecenoyl-CoA (n-C16:1CoA) <=> Trans-Hexadec-2-enoyl-CoA  (cytosol)

Genes: k141_30_258, k141_30_259, k141_30_260